# Acarbose and validamycin biosynthesis - Mycobacteroides abscessus ATCC 19977
KEGG pathway mab00525
Organism: Mycobacteroides abscessus ATCC 19977 (Prokaryotes > Bacteria > Actinomycetota > Mycobacteroides)
Derived from the reference map by orthology, which does not show that the pathway is active here.
Class: Metabolism > Biosynthesis of other secondary metabolites

[Reactions]
  D-Glucose 1-phosphate => dTDP-glucose. dTTP + D-Glucose 1-phosphate <=> Diphosphate + dTDP-glucose (R02328, EC 2.7.7.24). Catalysed by glucose-1-phosphate thymidylyltransferase: MAB_4113.
  dTDP-glucose => dTDP-4-oxo-6-deoxy-D-glucose. dTDP-glucose <=> dTDP-4-oxo-6-deoxy-D-glucose + H2O (R06513, EC 4.2.1.46). Catalysed by dTDP-glucose 4,6-dehydratase: MAB_3779.
